SRR9220565.asm1 (Gibbons-Lab/2021_microbiome_course_data): Threonine and Lysine Metabolism
Organism: an organism or community that the file does not name
19 reactions and 32 genes.
The model file names no subsystems; reactions are grouped by the subsystem or pathway that their identifiers have in BiGG, VMH, KEGG or MetaCyc, so a group may be only a fragment of its pathway.

- L-Aspartate + ATP <=> 4-Phospho-L-aspartate + ADP in the cytosol. Aspartate kinase (EC 2.7.2.4), encoded by k141_171_28 or k141_203_14 or k141_223_60.
- L-Aspartate 4-semialdehyde + NADP+ + Phosphate <=> 4-Phospho-L-aspartate + H+ + NADPH in the cytosol. Aspartate-semialdehyde dehydrogenase (EC 1.2.1.11), encoded by k141_20_6 or k141_46_50.
- L-Allo-threonine + NADP+ <=> L-2-Amino-3-oxobutanoate + H+ + NADPH in the cytosol. L-allo-threonine dehydrogenase (EC 1.1.1.381), encoded by k141_85_31.
- L-2-Amino-3-oxobutanoate + H+ => Aminoacetone + CO2 in the cytosol. L-2-amino-3-oxobutanoate decarboxylation (spontaneous) (EC 1.1.1.381), spontaneous (no gene).
- Aminoacetone + H+ + NADH <=> 1-Aminopropan-2-ol + NAD+ in the cytosol. Aminopropanol dehydrogenase reversible (EC 1.1.1.75, 2.3.1.37), encoded by k141_171_23.
- L-Homoserine + NADP+ <=> L-Aspartate 4-semialdehyde + H+ + NADPH in the cytosol. Homoserine dehydrogenase (NADPH) (EC 1.1.1.3), encoded by k141_171_28 or k141_223_60.
- L-Aspartate 4-semialdehyde + Pyruvate => 2,3-Dihydrodipicolinate + 2 H2O + H+ in the cytosol. Dihydrodipicolinate synthase, encoded by k141_119_22 or k141_38_55.
- 2,3-Dihydrodipicolinate + H+ + NADPH => NADP+ + 2,3,4,5-Tetrahydrodipicolinate in the cytosol. Dihydrodipicolinate reductase (NADPH) (EC 1.3.1.26), encoded by k141_43_106.
- H2O + Succinyl-CoA + 2,3,4,5-Tetrahydrodipicolinate => CoA + N-Succinyl-2-L-amino-6-oxoheptanedioate in the cytosol. Tetrahydrodipicolinate succinylase (EC 2.3.1.117), encoded by k141_208_37 or k141_45_85.
- 2-Oxoglutarate + N-Succinyl-LL-2,6-diaminoheptanedioate <=> L-Glutamate + N-Succinyl-2-L-amino-6-oxoheptanedioate in the cytosol. Succinyldiaminopimelate transaminase (EC 2.6.1.17), encoded by k141_104_77 or k141_168_20 or k141_215_49 or k141_40_22 or k141_46_93 or k141_48_33 or k141_54_69.
- ATP + L-Homoserine => ADP + H+ + O-Phospho-L-homoserine in the cytosol. Homoserine kinase (EC 2.7.1.39), encoded by k141_223_61.
- H2O + O-Phospho-L-homoserine => Phosphate + L-Threonine in the cytosol. Threonine synthase (EC 4.2.3.1), encoded by k141_223_62.
- L-Threonine => Acetaldehyde + Glycine in the cytosol. Threonine aldolase (EC 4.1.2.48, 4.1.2.5), encoded by k141_113_72 or k141_54_33.
- H2O + L-Threonine O-3-phosphate => Phosphate + L-Threonine in the periplasm. Phospho-L-threonine phosphatase (periplasmic) (EC 3.1.3), encoded by k141_203_49 or k141_45_11.
- H2O + N-Succinyl-LL-2,6-diaminoheptanedioate => LL-2,6-Diaminoheptanedioate + Succinate in the cytosol. Succinyl-diaminopimelate desuccinylase (EC 3.5.1.18), encoded by k141_153_9 or k141_38_47.
- LL-2,6-Diaminoheptanedioate <=> Meso-2,6-Diaminoheptanedioate in the cytosol. Diaminopimelate epimerase (EC 5.1.1.7), encoded by k141_9_41.
- Meso-2,6-Diaminoheptanedioate + H+ => CO2 + L-Lysine in the cytosol. Diaminopimelate decarboxylase (EC 4.1.1.20), encoded by k141_219_59.
- H+ + L-Lysine => 1,5-Diaminopentane + CO2 in the cytosol. Lysine decarboxylase (EC 4.1.1.18), encoded by k141_203_113 or k141_203_128 or k141_208_16.
- L-Allo-threonine => Acetaldehyde + Glycine in the cytosol. L-allo-Threonine Aldolase, encoded by k141_113_72 or k141_54_33.